Gut microbiome atlas model msp_0347: D-Glutamine and D-glutamate metabolism
Organism: Clostridium paraputrificum (metagenomic species pangenome msp_0347)
4 reactions.
The model file names no subsystems; reactions are grouped by the subsystem or pathway that their identifiers have in BiGG, VMH, KEGG or MetaCyc, so a group may be only a fragment of its pathway.

1. L-Glutamate racemase (rxn00193), EC 5.1.1.3
   L-Glutamate <-> D-Glutamate  (cytosol)

2. UDP-N-acetylmuramoyl-L-alanine:D-glutamate ligase(ADP-forming) (rxn02008), EC 6.3.2.9
   ATP + D-Glutamate + UDP-N-acetylmuramoyl-L-alanine -> ADP + Phosphate + H+ + UDP-N-acetylmuramoyl-L-alanyl-D-glutamate  (cytosol)

3. D-Glutamine amidohydrolase (rxn01153), EC 3.5.1.2, 3.5.1.35, 3.5.1.38
   H2O + D-Glutamine -> NH3 + D-Glutamate  (cytosol)

4. UDP-N-acetylmuramate:L-alanine ligase (ADP-forming) (rxn02286), EC 6.3.2.8
   ATP + L-Alanine + UDP-MurNAc -> ADP + Phosphate + H+ + UDP-N-acetylmuramoyl-L-alanine  (cytosol)